Oribacterium_sp._P6A1_[OrispP6A1_FD]-draft (thh32/MiMiC2): starch biosynthesis
Organism: Oribacterium sp. P6A1
3 reactions and 4 genes.

1. ATP:alpha-D-glucose-1-phosphate adenylyltransferase, EC 2.7.7.27
   ATP + Glucose-1-phosphate <=> PPi + ADPglucose  (cytosol)
   Genes: scaffold00002_38989_40239 or scaffold00002_40248_41336

2. 1,4-alpha-glucan branching enzyme (glycogen -> bglycogen), EC 2.4.1.18
   branching glycogen => Glycogen  (cytosol)
   Genes: scaffold00004_31505_33364 or scaffold00027_26236_24002

3. 1,4-alpha-glucan branching enzyme, EC 2.4.1.18
   Amylose <=> Glycogen  (cytosol)
   Genes: scaffold00004_31505_33364 or scaffold00027_26236_24002